GCF_001718695.1 (allons42/eBiota): Glycolysis
Organism: an organism or community that the file does not name
3 reactions and 4 genes.
The model file names no subsystems; reactions are grouped by the subsystem or pathway that their identifiers have in BiGG, VMH, KEGG or MetaCyc, so a group may be only a fragment of its pathway.

reaction | equation | compartment | EC | gene rule | PMID
Dehydrogluconokinase | ATP + 2 H+ + 2-Dehydro-D-gluconate -> ADP + 6-Phospho-2-dehydro-D-gluconate | cytosol | 2.7.1.13 | WP_010092322.1 | -
Phosphogluconate 2 dehydrogenase | NADPH + 6-Phospho-2-dehydro-D-gluconate <-> 6-Phospho-D-gluconate + 2 H+ + NADP+ | cytosol | 1.1.1.43 | WP_069238736.1 | -
GADktpp | FAD [cytosol] + D-Gluconate [periplasm] <-> FADH2 [cytosol] + 2-Dehydro-D-gluconate [periplasm] | several | 1.1.99.3 | WP_060201653.1 and WP_060233139.1 | -

Genes: WP_010092322.1, WP_060201653.1, WP_060233139.1, WP_069238736.1